KBase model GCF_000067205.1: genome-scale metabolic model of Bordetella petrii

The model has 1206 reactions, 1117 metabolites and 1096 genes. Metabolites by compartment: cytosol 1012, extracellular space 105.
The model file names no subsystems; reactions are grouped by the subsystem or pathway that their identifiers have in BiGG, VMH, KEGG or MetaCyc, so a group may be only a fragment of its pathway.

Subsystems (reactions, genes):
- Reactions with no subsystem: 219, 255
- Exchange and demand reactions: 108, 0
- Transport: 62, 87
- Glycerophospholipid metabolism: 62, 13
- Purine metabolism: 43, 33
- Transport, Inner Membrane: 38, 115
- Pyrimidine metabolism: 31, 27
- Fatty acid biosynthesis: 30, 47
- Arginine and proline metabolism: 25, 29
- Valine, leucine and isoleucine degradation: 22, 65
- Porphyrin and chlorophyll metabolism: 22, 14
- Glycine, serine and threonine metabolism: 22, 40
- Glycolysis / Gluconeogenesis: 19, 32
- Phenylalanine, tyrosine and tryptophan biosynthesis: 19, 20
- Lipopolysaccharide biosynthesis: 18, 13
- Glyoxylate and dicarboxylate metabolism: 18, 27
- Fatty acid elongation: 17, 49
- Oxidative Phosphorylation: 16, 51
- Ubiquinone and other terpenoid-quinone biosynthesis: 15, 19
- Alanine, aspartate and glutamate metabolism: 14, 24
- Folate biosynthesis: 13, 8
- Cysteine and methionine metabolism: 13, 14
- Histidine metabolism: 13, 19
- Inorganic Ion Transport and Metabolism: 12, 18
- Terpenoid backbone biosynthesis: 12, 9
- Pentose phosphate pathway: 12, 15
- Vitamin B6 metabolism: 11, 8
- Citrate cycle (TCA cycle): 11, 16
- Pantothenate and CoA biosynthesis: 11, 13
- Benzoate degradation: 10, 18
- Pyruvate metabolism: 10, 13
- Amino sugar and nucleotide sugar metabolism: 10, 9
- Lipopolysaccharide Biosynthesis / Recycling: 10, 0
- Phenylalanine metabolism: 9, 17
- Riboflavin metabolism: 9, 6
- Nicotinate and nicotinamide metabolism: 9, 12
- Propanoate metabolism: 9, 11
- Nitrogen metabolism: 9, 10
- Valine, leucine and isoleucine biosynthesis: 9, 15
- Lysine biosynthesis: 9, 5
- Peptidoglycan biosynthesis: 7, 4
- Pentose and glucuronate interconversions: 7, 9
- One carbon pool by folate: 7, 4
- Glutathione metabolism: 6, 16
- Thiamine metabolism: 6, 6
- Starch and sucrose metabolism: 5, 3
- Streptomycin biosynthesis: 5, 5
- beta-Alanine metabolism: 5, 39
- Alternate Carbon Metabolism: 5, 6
- Fatty Acid Degradation: 5, 50
- Cofactor and Prosthetic Group Biosynthesis: 4, 6
- Tyrosine metabolism: 4, 3
- Ascorbate and aldarate metabolism: 4, 3
- Sulfur metabolism: 4, 5
- Lysine degradation: 3, 16
- Carotenoid biosynthesis: 3, 2
- Tryptophan metabolism: 3, 3
- Transport, extracellular: 3, 3
- D-Alanine metabolism: 3, 2
- Naphthalene degradation: 3, 1
- Biotin metabolism: 3, 4
- Synthesis and degradation of ketone bodies: 3, 14
- Glycerolipid metabolism: 3, 12
- glycerol-3-phosphate to cytochrome bo oxidase electron transfer: 2, 1
- Lipid A-core biosynthesis (E. coli K-12): 2, 5
- Transport, Vacuolar: 2, 2
- Inositol phosphate metabolism: 2, 2
- Methane metabolism: 2, 2
- catechol degradation to beta-ketoadipate: 2, 6
- Carbon fixation in photosynthetic organisms: 2, 2
- superpathway of chorismate metabolism: 2, 1
- Citric Acid Cycle: 2, 7
- Fructose and mannose metabolism: 2, 2
- D-Glutamine and D-glutamate metabolism: 2, 2
- L-idonate degradation: 2, 1
- adenosylcobalamin biosynthesis II (aerobic): 2, 3
- Butanoate metabolism: 2, 18
- aerobic respiration I (cytochrome c): 2, 9
- long-chain fatty acid activation: 2, 16
- Biosynthesis of siderophore group nonribosomal peptides: 1, 1
- Cysteine Metabolism: 1, 2
- superpathway of (Kdo)2-lipid A biosynthesis: 1, 1
- (aminomethyl)phosphonate degradation: 1, 1
- Polycyclic aromatic hydrocarbon degradation: 1, 1
- Purine and Pyrimidine Biosynthesis: 1, 1
- Cyanoamino acid metabolism: 1, 5
- Butirosin and neomycin biosynthesis: 1, 1
- Teichoic acid biosynthesis: 1, 2
- superpathway of phospholipid biosynthesis I (bacteria): 1, 2
- Peptidoglycan Metabolism: 1, 1
- superoxide radicals degradation: 1, 3
- Galactose metabolism: 1, 2
- Dioxin degradation: 1, 1
- Oxidoreduction of electron transfer metabolites: 1, 14
- rubber biosynthesis: 1, 1
- Alanine and Aspartate Metabolism: 1, 4
- ATP biosynthesis: 1, 6
- ophiobolin F biosynthesis: 1, 2
- enterobacterial common antigen biosynthesis: 1, 2
- Quinone Biosynthesis: 1, 2
- Selenocompound metabolism: 1, 1
- Taurine and hypotaurine metabolism: 1, 1
- L-valine degradation I: 1, 4
- Valine, leucine, and isoleucine metabolism: 1, 14
- Carbon fixation pathways in prokaryotes: 1, 7
- superpathway of cytosolic glycolysis (plants), pyruvate dehydrogenase and TCA cycle: 1, 3
- Channel-type facilitator: 1, 2
- Carbohydrates and related molecules: 1, 2
- trehalose biosynthesis I: 1, 1
- Nucleotide Metabolism: 1, 1
- arsenic detoxification (mammals): 1, 1
- superpathway of histidine, purine, and pyrimidine biosynthesis: 1, 1
- Transport, Outer Membrane Porin: 1, 3
- Respiration: 1, 2
- superpathway of purine nucleotides de novo biosynthesis II: 1, 1
- beta-alanine biosynthesis II: 1, 1
- Fatty acid activation: 1, 16
- Fatty acid synthesis: 1, 0
- Lipids: 1, 0
- Threonine and Lysine Metabolism: 1, 0
- L-lysine biosynthesis I: 1, 0

Biomass reaction GramNegativeBiomass auto biomass: 35.5403 H2O + 40.1102 ATP + 0.00309647 NAD + 0.00309647 NADP + 0.00309647 CoA + 0.00309647 FAD + 0.00309647 Pyridoxal phosphate + 0.00309647 S-Adenosyl-L-methionine + 0.219088 L-Glutamate + 0.00309647 Heme + 0.00309647 Mn2+ + 0.50987 Glycine + 0.00309647 Zn2+ + 0.427934 L-Alanine + 0.135407 GTP + 0.285438 L-Lysine + 0.200831 L-Aspartate + 0.00309647 GSH + 0.00309647 Sulfate + 0.246697 L-Arginine + 0.0841036 CTP + 0.219088 L-Glutamine + 0.179456 L-Serine + 0.00309647 TPP + 0.00309647 Cu2+ + 0.127801 L-Methionine + 0.0908319 UTP + 0.00309647 Ca2+ + 0.0472019 L-Tryptophan + 0.154519 L-Phenylalanine + 0.120677 L-Tyrosine + 0.0761465 L-Cysteine + 0.00309647 Tetrahydrofolate + 0.00309647 Cl- + 0.375389 L-Leucine + 0.0110525 dATP + 0.00309647 Putrescine + 0.0792636 L-Histidine + 0.184355 L-Proline + 0.200831 L-Asparagine + 0.00309647 Co2+ + 0.352233 L-Valine + 0.211073 L-Threonine + 0.00309647 Calomide + 0.00309647 10-Formyltetrahydrofolate + 0.00309647 K+ + 0.00309647 Riboflavin + 0.0209837 dGTP + 0.00309647 Mg + 0.00309647 Spermidine + 0.241799 L-Isoleucine + 0.00309647 5-Methyltetrahydrofolate + 0.0209837 dCTP + 0.0110525 TTP + 0.00309647 Siroheme + 0.0250106 Bactoprenyl diphosphate + 0.00309647 Fe2+ + 0.00309647 fe3 + 0.00309647 ACP + 0.00309647 2-Demethylmenaquinone 8 + 0.0250106 core oligosaccharide lipid A + 0.00309647 Menaquinone 8 + 0.010648 phosphatidylethanolamine dioctadecanoyl + 0.010648 Phosphatidylglycerol dioctadecanoyl + 0.00309647 Ubiquinone-8 + 0.0250106 Peptidoglycan polymer (n subunits) + 0.010648 Diisoheptadecanoylphosphatidylethanolamine + 0.010648 Dianteisoheptadecanoylphosphatidylethanolamine + 0.010648 Diisoheptadecanoylphosphatidylglycerol + 0.010648 Dianteisoheptadecanoylphosphatidylglycerol + 0.010648 Stearoylcardiolipin (B. subtilis) + 0.010648 Isoheptadecanoylcardiolipin (B. subtilis) + 0.010648 Anteisoheptadecanoylcardiolipin (B. subtilis) + Protein biosynthesis + DNA replication + RNA transcription => 40 ADP + 39.9969 Phosphate + 0.484591 PPi + 40 H+ + 0.00309647 Dimethylbenzimidazole + 0.00309647 Cobinamide + Biomass + 0.00309647 apo-ACP + 0.0250106 Peptidoglycan polymer (n-1 subunits)